EMBL GEMs Lactobacillus siliginis DSM 22696: Purine and Pyrimidine Biosynthesis
Organism: Lactobacillus siliginis DSM 22696
11 reactions and 8 genes.
The model file names no subsystems; reactions are grouped by the subsystem or pathway that their identifiers have in BiGG, VMH, KEGG or MetaCyc, so a group may be only a fragment of its pathway.

1. Aminoimidazole riboside kinase (AIRSK)
   ATP + Aminoimidazole-riboside -> ADP + 5-amino-1-(5-phospho-D-ribosyl)imidazole + H+  (cytosol)

2. CTP synthase (glutamine) (CTPS2), EC 6.3.4.2
   ATP + L-Glutamine + H2O + UTP -> ADP + CTP + L-Glutamate + 2 H+ + Phosphate  (cytosol)
   Genes: WP_057810136.1

3. Phosphoribosylaminoimidazolesuccinocarboxamide synthase (PRASCSi), EC 6.3.2.6
   5-amino-1-(5-phospho-D-ribosyl)imidazole-4-carboxylate + L-Aspartate + ATP -> (S)-2-[5-Amino-1-(5-phospho-D-ribosyl)imidazole-4-carboxamido]succinate + ADP + H+ + Phosphate  (cytosol)

4. Adenylosuccinate lyase (ADSL2r), EC 4.3.2.2
   (S)-2-[5-Amino-1-(5-phospho-D-ribosyl)imidazole-4-carboxamido]succinate <-> 5-Amino-1-(5-Phospho-D-ribosyl)imidazole-4-carboxamide + Fumarate  (cytosol)
   Genes: WP_057811752.1

5. Adenylsuccinate lyase (ADSL1r), EC 4.3.2.2
   N6-(1,2-Dicarboxyethyl)-AMP <-> AMP + Fumarate  (cytosol)
   Genes: WP_057811752.1

6. Adenylosuccinate synthase (ADSS), EC 6.3.4.4
   L-Aspartate + GTP + IMP -> N6-(1,2-Dicarboxyethyl)-AMP + GDP + 2 H+ + Phosphate  (cytosol)
   Genes: WP_057811751.1

7. Guanylate kinase  GMPdATP (GK2), EC 2.7.4.8
   DATP + GMP <-> DADP + GDP  (cytosol)
   Genes: WP_057808720.1

8. GMP reductase (GMPR), EC 1.7.1.7
   GMP + 2 H+ + Nicotinamide adenine dinucleotide phosphate - reduced -> IMP + Nicotinamide adenine dinucleotide phosphate + Ammonium  (cytosol)
   Genes: WP_057811750.1

9. IMP cyclohydrolase (IMPC), EC 3.5.4.10
   H2O + IMP <-> 5-Formamido-1-(5-phospho-D-ribosyl)imidazole-4-carboxamide  (cytosol)

10. IMP dehydrogenase (IMPD), EC 1.1.1.205
   H2O + IMP + Nicotinamide adenine dinucleotide -> H+ + Nicotinamide adenine dinucleotide - reduced + Xanthosine 5'-phosphate  (cytosol)
   Genes: WP_057811315.1

11. GMP synthase (GMPS2), EC 6.3.5.2
   ATP + L-Glutamine + H2O + Xanthosine 5'-phosphate -> AMP + L-Glutamate + GMP + 2 H+ + Diphosphate  (cytosol)
   Genes: WP_057809896.1 or WP_057811317.1